One subsystem of AGORA2 Escherichia coli CUMT8, a genome-scale metabolic model of Escherichia coli CUMT8, version 2.01: 86 reactions and 72 genes.

1. 2,3-Cyclic UMP 3-nucleotidohydrolase, EC 3.1.4.16
   2,3-cyclic UMP(1-) + H2O => 3-UMP(2-) + H+  (cytosol)
   Genes: ECMT8_RS05725

2. 2,3-Cyclic CMP 3-nucleotidohydrolase, EC 3.1.4.16
   2,3-Cyclic CMP + H2O => 3-cmp + H+  (cytosol)
   Genes: ECMT8_RS05725

3. 2,3-Cyclic AMP 3-nucleotidohydrolase, EC 3.1.4.16
   2,3-Cyclic AMP + H2O => 3-AMP(2-) + H+  (cytosol)
   Genes: ECMT8_RS05725

4. 2,3-Cyclic GMP 3-nucleotidohydrolase, EC 3.1.4.16
   2,3-Cyclic GMP + H2O => 3-GMP + H+  (cytosol)
   Genes: ECMT8_RS05725

5. Adenylate Kinase, EC 2.7.4.3
   AMP + ATP <=> 2 ADP  (cytosol)
   Genes: 752790.3.1194_17.peg

6. Adentylate Kinase (GTP), EC 2.7.4.10, 2.7.4.4
   AMP + GTP <=> ADP + GDP  (cytosol)
   Genes: 752790.3.1194_17.peg

7. Adenylate Cyclase, EC 4.6.1.1
   ATP => 3,5-cyclic AMP(1-) + Diphosphate  (cytosol)
   Genes: (ECMT8_RS20355 or WP_000281680.1 or ECMT8_RS22305) or (ECMT8_RS20355 or WP_000281680.1 or ECMT8_RS22305)

8. 3, 5-Cyclic-Nucleotide Phosphodiesterase, EC 3.1.4.17, 3.1.4.53
   3,5-cyclic AMP(1-) + H2O => AMP + H+  (cytosol)
   Genes: ECMT8_RS20260

9. ADPribose Diphosphatase, EC 3.6.1.13
   ADPribose + H2O => AMP + 2 H+ + alpha-D-Ribose 5-phosphate  (cytosol)
   Genes: ECMT8_RS20270 or WP_000917117.1

10. AMP nucleosidase, EC 3.2.2.4
   AMP + H2O => Adenine + alpha-D-Ribose 5-phosphate  (cytosol)
   Genes: ECMT8_RS10030 or WP_001060244.1

11. adenine deaminase, EC 3.5.4.2
   Adenine + H2O + H+ => Hypoxanthine + Ammonium  (cytosol)
   Genes: ECMT8_RS13185 or WP_001065731.1

12. hypoxanthine dehydrogenase, EC 1.17.1.4
   H2O + Hypoxanthine + NAD+ => H+ + NADH + Xanthine  (cytosol)
   Genes: ECMT8_RS15625 or ECMT8_RS19305 or ECMT8_RS19310 or ECMT8_RS19315

13. Purine-Nucleoside Phosphorylase (Xanthosine), EC 2.4.2.-, 2.4.2.1
   phosphate + xanthosine <=> alpha-D-Ribose 1-phosphate + Xanthine  (cytosol)
   Genes: ECMT8_RS05035 or WP_000224877.1

14. Purine-Nucleoside Phosphorylase (Adenosine), EC 2.4.2.1
   Adenosine + phosphate <=> Adenine + alpha-D-Ribose 1-phosphate  (cytosol)
   Genes: ECMT8_RS05035 or WP_000224877.1

15. Ap4A hydrolase, EC 3.6.1.41
   P(1),P(4)-bis(5-adenosyl) tetraphosphate(4-) + H2O => 2 ADP + 2 H+  (cytosol)
   Genes: ECMT8_RS04720

16. 3, 5-Bisphosphate Nucleotidase, EC 3.1.3.7, 3.1.3.97
   H2O + adenosine 3,5-bismonophosphate(4-) => AMP + phosphate  (cytosol)
   Genes: ECMT8_RS05720

17. 3,5-Cyclic-nucleotide 5-nucleotidohydrolase
   3,5-Cyclic nucleotide + H2O <=> Nucleoside 5-phosphate  (cytosol)
   Genes: ECMT8_RS20260

18. ATPcytidine 5-Phosphotransferase, EC 2.7.1.213, 2.7.1.48
   ATP + Cytidine => ADP + CMP + H+  (cytosol)
   Genes: ECMT8_RS09540 or WP_001295424.1 or (ECMT8_RS18980 or WP_000808376.1)

19. cytidine kinase (GTP), EC 2.7.1.213, 2.7.1.48
   Cytidine + GTP => CMP + GDP + H+  (cytosol)
   Genes: ECMT8_RS09540 or WP_001295424.1 or (ECMT8_RS18980 or WP_000808376.1)

20. Cytidylate Kinase (CMP), EC 2.7.4.14, 2.7.4.25
   ATP + CMP <=> ADP + CDP  (cytosol)
   Genes: ECMT8_RS01545 or WP_000125016.1

21. adenylate kinase (CTP)
   AMP + CTP <=> ADP + CDP  (cytosol)
   Genes: 752790.3.1194_17.peg

22. Nucleoside-Diphosphate Kinase (ATP:CDP), EC 2.7.4.6
   ATP + CDP <=> ADP + CTP  (cytosol)
   Genes: ECMT8_RS07185 or WP_000963837.1

23. dCTP deaminase, EC 3.5.4.13
   CTP + H2O + H+ => Ammonium + UTP  (cytosol)
   Genes: ECMT8_RS09550 or WP_000485756.1

24. CTP Synthase (NH3), EC 6.3.4.2
   ATP + Ammonium + UTP => ADP + CTP + 2 H+ + phosphate  (cytosol)
   Genes: ECMT8_RS18865 or (WP_000207683.1 or ECMT8_RS20985)

25. ribonucleoside-triphosphate reductase (CTP), EC 1.17.4.2
   CTP + Reduced thioredoxin => dCTP + H2O + Oxidized thioredoxin  (cytosol)
   Genes: ECMT8_RS05625

26. adenylate kinase (dCTP)
   AMP + dCTP <=> ADP + dCDP  (cytosol)
   Genes: 752790.3.1194_17.peg

27. Cytidylate Kinase (dCMP), EC 2.7.4.13, 2.7.4.14, 2.7.4.25
   ATP + dCMP <=> ADP + dCDP  (cytosol)
   Genes: ECMT8_RS01545 or WP_000125016.1

28. Nucleoside-Diphosphate Kinase (ATP:dCDP), EC 2.7.4.6
   ATP + dCDP <=> ADP + dCTP  (cytosol)
   Genes: ECMT8_RS07185 or WP_000963837.1

29. dCTP deaminase, EC 3.5.4.13
   dCTP + H2O + H+ => dUTP + Ammonium  (cytosol)
   Genes: ECMT8_RS09550 or WP_000485756.1

30. adenylate kinase (dUTP)
   AMP + dUTP <=> ADP + dUDP  (cytosol)
   Genes: 752790.3.1194_17.peg

31. Nucleoside-Diphosphate Kinase (ATP:dUDP), EC 2.7.4.6
   ATP + dUDP <=> ADP + dUTP  (cytosol)
   Genes: ECMT8_RS07185 or WP_000963837.1

32. ATP:dUMP Phosphotransferase, EC 3.2.1.18
   ATP + dUMP <=> ADP + dUDP  (cytosol)
   Genes: WP_001295237.1 or ECMT8_RS06360 or ECMT8_RS13085

33. UTPcytidine 5-phosphotransferase, EC 2.7.1.48
   Cytidine + UTP => CMP + H+ + UDP  (cytosol)
   Genes: ECMT8_RS09540 or WP_001295424.1 or (ECMT8_RS18980 or WP_000808376.1)

34. Nucleoside-Diphosphate Kinase (ATP:UDP), EC 2.7.4.6
   ATP + UDP <=> ADP + UTP  (cytosol)
   Genes: 752790.3.3088_16.peg

35. ribonucleoside-triphosphate reductase (UTP), EC 1.17.4.2
   Reduced thioredoxin + UTP => dUTP + H2O + Oxidized thioredoxin  (cytosol)
   Genes: ECMT8_RS05625

36. Uridine triphosphate:AMP phosphotransferase, EC 2.7.4.10
   AMP + UTP <=> ADP + UDP  (cytosol)
   Genes: 752790.3.1194_17.peg

37. Ribonucleoside-Diphosphate Reductase (CDP), EC 1.17.4.1
   CDP + Reduced thioredoxin => dCDP + H2O + Oxidized thioredoxin  (cytosol)
   Genes: ECMT8_RS08755 or (ECMT8_RS18315 and ECMT8_RS18305 and ECMT8_RS18310) or ECMT8_RS08760

38. Deoxyguanylate Kinase (dGMP:ATP), EC 2.7.4.12, 2.7.4.13, 2.7.4.8
   ATP + dGMP <=> ADP + dGDP  (cytosol)
   Genes: (WP_001295237.1 or ECMT8_RS06360 or ECMT8_RS13085) or (WP_001295237.1 or ECMT8_RS13085 or ECMT8_RS06360)

39. adenylate kinase (dGTP)
   AMP + dGTP <=> ADP + dGDP  (cytosol)
   Genes: 752790.3.1194_17.peg

40. Nucleoside-Diphosphate Kinase (ATP:dGDP), EC 2.7.4.6
   ATP + dGDP <=> ADP + dGTP  (cytosol)
   Genes: ECMT8_RS07185 or WP_000963837.1

41. Nucleoside triphosphate tripolyhydrolase, EC 3.1.5.1
   dGTP + H2O => Deoxyguanosine + triphosphate(5-)  (cytosol)
   Genes: WP_000057067.1

42. adenylate kinase (Inorganic triphosphate), EC 2.7.4.3
   AMP + triphosphate(5-) <=> ADP + Diphosphate  (cytosol)
   Genes: ECMT8_RS16570 or WP_001220233.1

43. Deoxyuridine Kinase (ATP:Deoxyuridine), EC 2.7.1.145, 2.7.1.21
   ATP + Deoxyuridine => ADP + dUMP + H+  (cytosol)
   Genes: (ECMT8_RS03060 or WP_000068079.1) or WP_001173673.1

44. Thymidylate Synthase, EC 2.1.1.45
   dUMP + 5,10-Methylenetetrahydrofolate => 7,8-Dihydrofolate + dTMP  (cytosol)
   Genes: 752790.3.692_20.peg

45. DTMP Kinase, EC 2.7.4.12, 2.7.4.13, 2.7.4.9
   ATP + dTMP => ADP + dTDP  (cytosol)
   Genes: WP_001257000.1 or ECMT8_RS02475

46. adenylate kinase (dTTP)
   AMP + dTTP <=> ADP + dTDP  (cytosol)
   Genes: 752790.3.1194_17.peg

47. Nucleoside-Diphosphate Kinase (ATP:dTDP), EC 2.7.4.6
   ATP + dTDP <=> ADP + dTTP  (cytosol)
   Genes: ECMT8_RS07185 or WP_000963837.1

48. Deoxyuridine Phosphorylase, EC 2.4.2.1, 2.4.2.2, 2.4.2.3, 2.4.2.4
   Deoxyuridine + phosphate <=> 2-Deoxy-D-ribose 1-phosphate + uracil  (cytosol)
   Genes: ECMT8_RS05035 or WP_000224877.1

49. guanosine-5-triphosphate,3-diphosphate diphosphatase, EC 3.6.1.40
   Guanosine 3-diphosphate 5-triphosphate + H2O => H+ + phosphate + Guanosine 3,5-bis(diphosphate)  (cytosol)
   Genes: ECMT8_RS22160 or WP_001384924.1

50. guanosine-3,5-bis(diphosphate) 3-diphosphatase, EC 3.1.7.2
   H2O + Guanosine 3,5-bis(diphosphate) => GDP + Diphosphate  (cytosol)
   Genes: ECMT8_RS13095 or ECMT8_RS18885

51. Inosine hydrolase, EC 3.2.2.8
   H2O + Inosine => Hypoxanthine + D-ribose  (cytosol)
   Genes: ECMT8_RS09095 or ECMT8_RS04825

52. Nucleoside-Diphosphate Kinase (ATP:GDP), EC 2.7.4.6
   ATP + GDP <=> ADP + GTP  (cytosol)
   Genes: ECMT8_RS07185 or WP_000963837.1

53. Nucleoside-Diphosphate Kinase (ATP:DIDP), EC 2.7.4.6
   ATP + dIDP <=> ADP + dITP(4-)  (cytosol)
   Genes: WP_000963837.1

54. ATP:nucleoside-phosphate phosphotransferase
   ATP + Nucleoside phosphate <=> ADP + Nucleoside diphosphate  (cytosol)
   Genes: WP_001295237.1 or ECMT8_RS06360 or ECMT8_RS13085

55. 5-Nucleotidase (dAMP), EC 3.1.3.5, 3.1.3.89
   dAMP(2-) + H2O => 2-deoxyadenosine + phosphate  (cytosol)
   Genes: ECMT8_RS16605

56. Deoxyadenosine Deaminase, EC 3.5.4.4
   2-deoxyadenosine + H2O + H+ => Deoxyinosine + Ammonium  (cytosol)
   Genes: ECMT8_RS11875 or WP_000567490.1

57. 5-Nucleotidase (AMP), EC 3.1.3.5
   AMP + H2O => Adenosine + phosphate  (cytosol)
   Genes: ECMT8_RS16605

58. Adenosine Kinase, EC 2.7.1.20, 2.7.1.74
   Adenosine + ATP => ADP + AMP + H+  (cytosol)
   Genes: WP_001269520.1 or ECMT8_RS04470

59. 5-Nucleotidase (dGMP), EC 3.1.3.5, 3.1.3.89
   dGMP + H2O => Deoxyguanosine + phosphate  (cytosol)
   Genes: ECMT8_RS16605

60. 3, 5-Cyclic-Nucleotide Phosphodiesterase, EC 3.1.4.17, 3.1.4.35
   3,5-cyclic GMP(1-) + H2O => GMP + H+  (cytosol)
   Genes: ECMT8_RS20260

61. Guanylate Kinase (GMP:ATP), EC 2.7.4.8
   ATP + GMP <=> ADP + GDP  (cytosol)
   Genes: (ECMT8_RS13085 or ECMT8_RS06360 or WP_001295237.1) or (ECMT8_RS06360 or ECMT8_RS13085 or WP_001295237.1)

62. guanylate kinase (GMPdATP), EC 2.7.4.8
   dATP + GMP <=> dADP + GDP  (cytosol)
   Genes: ECMT8_RS13085 or ECMT8_RS06360 or WP_001295237.1

63. adenylate kinase (dATP)
   AMP + dATP <=> ADP + dADP  (cytosol)
   Genes: 752790.3.1194_17.peg

64. Nucleoside-Diphosphate Kinase (ATP:dADP), EC 2.7.4.6
   ATP + dADP <=> ADP + dATP  (cytosol)
   Genes: ECMT8_RS07185 or WP_000963837.1

65. ATP:AMP Phosphotransferase Ec:2.7.4.11
   ATP + dAMP(2-) <=> ADP + dADP  (cytosol)
   Genes: ECMT8_RS16570 or WP_001220233.1

66. GMP Reductase, EC 1.7.1.7
   GMP + 2 H+ + NADPH => IMP + NADP+ + Ammonium  (cytosol)
   Genes: 752790.3.3656.peg

67. Adenylosuccinate Synthase, EC 6.3.4.4
   L-aspartate + GTP + IMP => N6-(1,2-Dicarboxyethyl)-AMP + GDP + 2 H+ + phosphate  (cytosol)
   Genes: 752790.3.3341.peg

68. IMP Dehydrogenase, EC 1.1.1.205
   H2O + IMP + NAD+ => H+ + NADH + Xanthosine 5-phosphate  (cytosol)
   Genes: 752790.3.3076_19.peg

69. GMP Synthase, EC 6.3.5.2
   ATP + L-glutamine + H2O + Xanthosine 5-phosphate => AMP + L-glutamate + GMP + 2 H+ + Diphosphate  (cytosol)
   Genes: 752790.3.3077_17.peg

70. 5-Nucleotidase (GMP), EC 3.1.3.5
   GMP + H2O => Guanosine + phosphate  (cytosol)
   Genes: ECMT8_RS16605

71. Guanosine ribohydrolase, EC 3.2.2.1
   Guanosine + H2O => Guanine + D-ribose  (cytosol)
   Genes: ECMT8_RS09095 or ECMT8_RS04825

72. guanosine kinase, EC 2.7.1.73
   ATP + Guanosine => ADP + GMP + H+  (cytosol)
   Genes: ECMT8_RS16585

73. Guanosine Aminohydrolase, EC 3.5.4.15
   Guanosine + H2O + H+ <=> Ammonium + xanthosine  (cytosol)
   Genes: ECMT8_RS09760

74. Xanthosine hydrolase, EC 3.2.2.8
   H2O + xanthosine => D-ribose + Xanthine  (cytosol)
   Genes: ECMT8_RS04825 or ECMT8_RS09095

75. 5-Nucleotidase (XMP), EC 3.1.3.5
   H2O + Xanthosine 5-phosphate => phosphate + xanthosine  (cytosol)
   Genes: ECMT8_RS16605

76. Ribonucleoside-Diphosphate Reductase (ADP), EC 1.17.4.1
   ADP + Reduced thioredoxin => dADP + H2O + Oxidized thioredoxin  (cytosol)
   Genes: ECMT8_RS08755 or (ECMT8_RS18305 and ECMT8_RS18315 and ECMT8_RS18310) or ECMT8_RS08760

77. Ribonucleoside-Diphosphate Reductase (GDP), EC 1.17.4.1
   GDP + Reduced thioredoxin => dGDP + H2O + Oxidized thioredoxin  (cytosol)
   Genes: ECMT8_RS08755 or (ECMT8_RS18310 and ECMT8_RS18305 and ECMT8_RS18315) or ECMT8_RS08760

78. Ribonucleoside-Diphosphate Reductase (UDP), EC 1.17.4.1
   Reduced thioredoxin + UDP => dUDP + H2O + Oxidized thioredoxin  (cytosol)
   Genes: ECMT8_RS08755 or (ECMT8_RS18305 and ECMT8_RS18315 and ECMT8_RS18310) or ECMT8_RS08760

79. ribonucleoside-triphosphate reductase (ATP), EC 1.17.4.2
   ATP + Reduced thioredoxin => dATP + H2O + Oxidized thioredoxin  (cytosol)
   Genes: ECMT8_RS05625

80. ribonucleoside-triphosphate reductase (GTP), EC 1.17.4.2
   GTP + Reduced thioredoxin => dGTP + H2O + Oxidized thioredoxin  (cytosol)
   Genes: ECMT8_RS05625

81. Sulfate Adenylyltransferase, EC 2.7.7.4
   ATP + H+ + sulfate => 5-adenylyl sulfate(2-) + Diphosphate  (cytosol)
   Genes: 752790.3.773_10.peg or 752790.3.774_9.peg

82. Adenylyl-Sulfate Kinase, EC 2.7.1.25
   5-adenylyl sulfate(2-) + ATP => ADP + H+ + Phosphoadenosine phosphosulfate  (cytosol)
   Genes: 752790.3.775.peg

83. Thymidine Kinase (ATP:Thymidine), EC 2.7.1.145, 2.7.1.21
   ATP + Thymidine => ADP + dTMP + H+  (cytosol)
   Genes: (WP_000068079.1 or ECMT8_RS03060) or WP_001173673.1

84. UMP Kinase, EC 2.7.4.14, 2.7.4.22, 2.7.4.4
   ATP + UMP <=> ADP + UDP  (cytosol)
   Genes: (WP_001220233.1 or ECMT8_RS16570) or (ECMT8_RS06360 or ECMT8_RS13085 or WP_001295237.1)

85. ITPcytidine 5-phosphotransferase, EC 2.7.4.14
   Cytidine + ITP(3-) => CMP + H+ + IDP(3-)  (cytosol)
   Genes: (ECMT8_RS01545 or WP_000125016.1) or (WP_000808376.1 or ECMT8_RS18980)

86. Nucleoside-Diphosphate Kinase (ATP:IDP), EC 2.7.4.6
   ATP + IDP(3-) <=> ADP + ITP(3-)  (cytosol)
   Genes: ECMT8_RS07185 or WP_000963837.1

Subsystem: Nucleotide interconversion